A KEGG organism pathway
Organism: Streptomyces niveus (Prokaryotes > Bacteria > Actinomycetota > Streptomyces)
Genes are placed on KEGG's reference pathway by orthology. The organism may not use every step.

[Reaction sequence 1 (genes listed for only part of it)]
Step 1: Catechol => cis,cis-Muconate. Reaction R00817. No gene is listed for this step.
Step 2: cis,cis-Muconate <=> (S)-5-Oxo-2,5-dihydrofuran-2-acetate (R06989, EC 5.5.1.1). Catalysed by muconate cycloisomerase: BBN63_04295.
Step 3: (S)-5-Oxo-2,5-dihydrofuran-2-acetate => 2-Oxo-2,3-dihydrofuran-5-acetate. Reaction R06990. No gene is listed for this step.
Step 4: 2-Oxo-2,3-dihydrofuran-5-acetate => 3-Oxoadipate. 2-Oxo-2,3-dihydrofuran-5-acetate + H2O <=> 3-Oxoadipate (R02991, EC 3.1.1.24). Catalysed by 3-oxoadipate enol-lactonase / 4-carboxymuconolactone decarboxylase: BBN63_05550.

[Further reactions]
- 2-Hydroxy-2,4-pentadienoate => 4-Hydroxy-2-oxopentanoate. 2-Hydroxy-2,4-pentadienoate + H2O <=> 4-Hydroxy-2-oxopentanoate (R02601, EC 4.2.1.80). Catalysed by 2-keto-4-pentenoate hydratase: BBN63_32965.
- 4-Hydroxy-2-oxopentanoate => Pyruvate + Acetaldehyde. Acetaldehyde + Pyruvate <=> 4-Hydroxy-2-oxopentanoate (R00750, EC 4.1.3.39). Catalysed by 4-hydroxy 2-oxovalerate aldolase: BBN63_32955.
- trans-Cinnamate => cis-3-(3-Carboxyethenyl)-3,5-cyclohexadiene-1,2-diol. trans-Cinnamate + Oxygen + NADH + H+ <=> cis-3-(3-Carboxyethenyl)-3,5-cyclohexadiene-1,2-diol + NAD+ (R06783, EC 1.14.12.19). Catalysed by 3-phenylpropionate/trans-cinnamate dioxygenase ferredoxin reductase component: BBN63_09150, BBN63_24235, BBN63_26045; 3-phenylpropionate/trans-cinnamate dioxygenase ferredoxin component: BBN63_26970.
- trans-3-Hydroxycinnamate => trans-2,3-Dihydroxycinnamate. trans-3-Hydroxycinnamate + Oxygen + NADH + H+ <=> trans-2,3-Dihydroxycinnamate + H2O + NAD+ (R06787, EC 1.14.13.127). Catalysed by 3-(3-hydroxy-phenyl)propionate hydroxylase: BBN63_08005.
- 3-Methyl-cis,cis-hexadienedioate <=> 3-Methylmuconolactone (R09229, EC 5.5.1.1). Catalysed by muconate cycloisomerase: BBN63_04295.
- 2-Carboxy-2,5-dihydro-5-oxofuran-2-acetate => 2-Oxo-2,3-dihydrofuran-5-acetate. 2-Carboxy-2,5-dihydro-5-oxofuran-2-acetate <=> 2-Oxo-2,3-dihydrofuran-5-acetate + CO2 (R03470, EC 4.1.1.44). Catalysed by 4-carboxymuconolactone decarboxylase: BBN63_31970, BBN63_32095; 3-oxoadipate enol-lactonase / 4-carboxymuconolactone decarboxylase: BBN63_05550.
- Phenol => 4-Hydroxybenzoate. 4-Hydroxybenzoate <=> Phenol + CO2 (R01238, EC 4.1.1.61). Catalysed by flavin prenyltransferase: BBN63_13520.
- Adipate semialdehyde => Adipate. Adipate semialdehyde + NADP+ + H2O <=> Adipate + NADPH + H+ (R05099, EC 1.2.1.4). Catalysed by NADP-dependent aldehyde dehydrogenase: BBN63_27130.
- 4-Hydroxyphenylacetate => 3,4-Dihydroxyphenylacetate. 4-Hydroxyphenylacetate + Oxygen + NADH + H+ <=> 3,4-Dihydroxyphenylacetate + NAD+ + H2O (R02698, EC 1.14.14.9). Catalysed by 4-hydroxyphenylacetate 3-monooxygenase: BBN63_09610.
- 2,4-Dichlorophenol => 3,5-Dichlorocatechol. 2,4-Dichlorophenol + Oxygen + NADPH + H+ <=> 3,5-Dichlorocatechol + NADP+ + H2O (R03997, EC 1.14.13.20). Catalysed by 2,4-dichlorophenol 6-monooxygenase: BBN63_05670.
- 4-Chlorophenol => 4-Chlorocatechol. 4-Chlorophenol + Oxygen + NADPH + H+ <=> 4-Chlorocatechol + NADP+ + H2O (R05441, EC 1.14.13.20). Catalysed by 2,4-dichlorophenol 6-monooxygenase: BBN63_05670.
- 3-(3-Hydroxyphenyl)propanoic acid => 3-(2,3-Dihydroxyphenyl)propanoate. 3-(3-Hydroxyphenyl)propanoic acid + Oxygen + NADH + H+ <=> 3-(2,3-Dihydroxyphenyl)propanoate + H2O + NAD+ (R06786, EC 1.14.13.127). Catalysed by 3-(3-hydroxy-phenyl)propionate hydroxylase: BBN63_08005.
- Phenylpropanoate => cis-3-(Carboxy-ethyl)-3,5-cyclo-hexadiene-1,2-diol. Phenylpropanoate + Oxygen + NADH + H+ <=> cis-3-(Carboxy-ethyl)-3,5-cyclo-hexadiene-1,2-diol + NAD+ (R06782, EC 1.14.12.19). Catalysed by 3-phenylpropionate/trans-cinnamate dioxygenase ferredoxin reductase component: BBN63_09150, BBN63_24235, BBN63_26045; 3-phenylpropionate/trans-cinnamate dioxygenase ferredoxin component: BBN63_26970.
- 1-Hydroxymethylnaphthalene => 1-Naphthaldehyde. 1-Hydroxymethylnaphthalene + NAD+ <=> 1-Naphthaldehyde + NADH + H+ (R06917, EC 1.1.1.1). Catalysed by S-(hydroxymethyl)glutathione dehydrogenase / alcohol dehydrogenase: BBN63_28015; alcohol dehydrogenase, propanol-preferring: BBN63_25565.
- (2-Naphthyl)methanol => 2-Naphthaldehyde. (2-Naphthyl)methanol + NAD+ <=> 2-Naphthaldehyde + NADH + H+ (R06927, EC 1.1.1.1). Catalysed by S-(hydroxymethyl)glutathione dehydrogenase / alcohol dehydrogenase: BBN63_28015; alcohol dehydrogenase, propanol-preferring: BBN63_25565.

Name of this pathway: Degradation of aromatic compounds - Streptomyces niveus
KEGG pathway snw01220
Class: Pathway map
